blankName (saracardoso/Metabolic_Models): Riboflavin metabolism
Organism: Homo sapiens
6 reactions and 13 genes.

1. MAR06509, EC 3.6.1.9, 3.6.1.18
   FAD + H2O => AMP + FMN + 2 H+  (cytosol)
   Genes: ENPP3 or ENPP1
   Evidence: PMID 11579996, 11946484, 1315502, 5636362, 8881717, 9211338 Closed in the default model.

2. MAR06507, EC 3.1.3.2
   FMN + H2O => Pi + riboflavin  (cytosol)
   Genes: ACP3 or ACP5 or ACP4 or ACP1 or PXYLP1 or ACP6 or ACP7
   Evidence: PMID 12623014, 14630025 Closed in the default model.

3. MAR06506, EC 2.7.1.26
   ATP + riboflavin => ADP + FMN + H+  (cytosol)
   Genes: RFK
   Evidence: PMID 12623014, 14630025

4. MAR06508, EC 2.7.7.2
   ATP + FMN + H+ => FAD + PPi  (cytosol)
   Genes: FLAD1 or LENEP
   Evidence: PMID 16643857, 2157358, 6298797

5. MAR06510, EC 1.5.1.38
   FAD + H+ + NADH => FADH2 + NAD+  (cytosol)
   Evidence: PMID 10620517 Closed in the default model.

6. MAR06511, EC 1.5.1.30
   FAD + H+ + NADPH => FADH2 + NADP+  (cytosol)
   Genes: BLVRB
   Evidence: PMID 10620517 Closed in the default model.

Genes: RFK, ACP3, ACP5, ACP4, ACP1, PXYLP1, ACP6, ACP7, FLAD1, LENEP, ENPP3, ENPP1, BLVRB